One subsystem of tarmodelspmobe (hongzhonglu/AlphaGEM), a genome-scale metabolic model of an organism or community that the file does not name: 84 reactions and 42 genes.

reaction | equation | compartment | EC | gene rule | PMID
adenine deaminase | adenine + H+ + H2O => ammonium + hypoxanthine | cytosol | 3.5.4.2 | Q9P6J8 or Q9P6I7 | -
hypoxanthine phosphoribosyltransferase (Hypoxanthine) | hypoxanthine + PRPP => diphosphate + IMP | cytosol | 2.4.2.8 | O13917 | -
5'-nucleotidase (IMP) | H2O + IMP => inosine + phosphate | cytosol | 3.1.3.99 | O14349 | 12735798
inosine phosphorylase | inosine + phosphate <=> alpha-D-ribose 1-phosphate(2-) + hypoxanthine | cytosol | 2.4.2.1 | Q9UTG1 | 23670538
guanosine phosphorylase | guanosine + phosphate <=> alpha-D-ribose 1-phosphate(2-) + guanine | cytosol | 2.4.2.1 | Q9UTG1 | 23670538
guanine deaminase | guanine + H+ + H2O => 9H-xanthine + ammonium | cytosol | 3.5.4.3 | Q92342 or O14057 | 15565584
xanthine phosphoribosyltransferase | 9H-xanthine + PRPP => diphosphate + xanthosine-5-phosphate | cytosol | 2.4.2.- | O13917 | -
GMP synthase | ATP + H2O + L-glutamine + xanthosine-5-phosphate => AMP + diphosphate + GMP + 2 H+ + L-glutamate | cytosol | 6.3.5.2 | Q9P772 | -
guanylate kinase | ATP + GMP => ADP + GDP | cytosol | 2.7.4.8 | Q9P6I5 | -
guanylate kinase (GMP:dATP) | dATP + GMP <=> dADP + GDP | cytosol | 2.7.4.8 | Q9P6I5 | -
nucleoside diphosphate kinase | ATP + dADP => ADP + dATP | cytosol | 2.7.4.6 | P49740 | -
dATP deamination | dATP + H+ + H2O => ammonium + dITP | cytosol | - | - | -
nucleoside diphosphate kinase | ATP + dIDP <=> ADP + dITP | cytosol | 2.7.4.6 | P49740 | -
Inosine triphosphate pyrophosphatase (ITPase) (Inosine triphosphatase) (EC 3.6.1.9) (Hydroxylaminopurine sensitivity protein 1) (Non-canonical purine NTP pyrophosphatase) (Non-standard purine NTP pyrophosphatase) (Nucleoside-triphosphate diphosphatase) (Nucleoside-triphosphate pyrophosphatase) (NTPase) | dATP + H2O => dAMP + diphosphate + H+ | cytosol | 3.6.1.9 | Q9UU89 | -
5'-nucleotidase (dAMP) | dAMP + H2O => 2'-deoxyadenosine + phosphate | cytosol | - | P87242 | -
deoxyadenosine deaminase | 2'-deoxyadenosine + H+ + H2O => 2'-deoxyinosine + ammonium | cytosol | 3.5.4.2 | Q9P6J8 or Q9P6I7 | -
deoxyadenylate kinase | ATP + dAMP <=> ADP + dADP | cytosol | - | Q9UU88 | -
dADP deamination | dADP + H+ + H2O => ammonium + dIDP | cytosol | - | - | -
Endopolyphosphatase (EC 3.6.1.10) (Deoxyadenosine triphosphate phosphohydrolase) (dATP phosphohydrolase) (EC 3.6.1.-) (Exopolyphosphatase) (EC 3.6.1.11) (Phosphate metabolism protein 5) | dATP + H2O => dADP + H+ + phosphate | cytosol | 3.6.1.10, 3.6.1.-, 3.6.1.11 | Q9C1W8 | -
5'-nucleotidase (GMP) | GMP + H2O => guanosine + phosphate | cytosol | - | Q09893 | 23670538
guanosine kinase | ATP + guanosine => ADP + GMP + H+ | cytosol | - | - | -
5'-nucleotidase (XMP) | H2O + xanthosine-5-phosphate => phosphate + xanthosine | cytosol | - | - | -
guanine phosphoribosyltransferase | guanine + PRPP => diphosphate + GMP | cytosol | 2.4.2.8 | O13917 | -
insosine kinase | ATP + inosine => ADP + H+ + IMP | cytosol | - | - | -
adenylosuccinate synthase | GTP + IMP + L-aspartate => adenylo-succinate + GDP + 2 H+ + phosphate | cytosol | 6.3.4.4 | Q02787 | -
adenylosuccinate lyase | adenylo-succinate <=> AMP + fumarate | cytosol | 4.3.2.2 | O42889 or O60105 | -
IMP dehydrogenase | H2O + IMP + NAD => H+ + NADH + xanthosine-5-phosphate | cytosol | 1.1.1.205 | O14344 | 11003640
inosine monophosphate cyclohydrolase | phosphoribosyl-formamido-carboxamide <=> H2O + IMP | cytosol | 2.1.2.3, 3.5.4.10 | O74928 | -
adenine phosphoribosyltransferase | adenine + PRPP => AMP + diphosphate | cytosol | 2.4.2.7 | O42842 | 9864350
adenosine monophosphate deaminase | AMP + H+ + H2O => ammonium + IMP | cytosol | 3.5.4.6 | P50998 | -
adenylate cyclase | ATP => 3',5'-cyclic AMP + diphosphate | cytosol | 4.6.1.1 | P14605 | -
3',5'-cyclic-nucleotide phosphodiesterase | 3',5'-cyclic AMP + H2O => AMP + H+ | cytosol | 3.1.4.17, 3.1.4.53 | unknown gene | -
adenylate kinase | AMP + ATP => 2 ADP | cytosol | 2.7.4.3 | Q9UU88 or O59771 or P33075 | -
adenylate kinase | AMP + ATP => 2 ADP | mitochondrion | 2.7.4.10 | O59771 or P33075 | -
adenylate kinase (GTP) | AMP + GTP <=> ADP + GDP | mitochondrion | 2.7.4.10 | O59771 or P33075 | -
allantoinase, reaction | allantoin + H2O <=> allantoate + H+ | cytosol | 3.5.2.5 | Q92342 | 4604238
allantoate amidinohydrolase | allantoate + H2O <=> urea + ureidoglycolic acid | cytosol | 3.5.3.4 | Q09913 | 4604238
ureidoglycolate hydrolase | 2 H+ + H2O + ureidoglycolic acid => 2 ammonium + carbon dioxide + glyoxylate | cytosol | 4.3.2.3 | O13843 | 1776360
Ap4A hydrolase | H2O + P(1),P(4)-bis(5'-adenosyl) tetraphosphate <=> 2 ADP + 2 H+ | cytosol | 3.6.1.29 | P49776 | -
nucleoside diphosphatase | ADP + H2O => AMP + H+ + phosphate | cytosol | 3.6.1.5 | Q9USP2 | 10409709
nucleoside diphosphatase | GDP + H2O => GMP + H+ + phosphate | cytosol | 3.6.1.5 | Q9USP2 | 10409709
nucleoside diphosphate kinase | ATP + GDP => ADP + GTP | cytosol | 2.7.4.6 | P49740 | -
nucleoside triphosphatase | GTP + H2O => GDP + H+ + phosphate | cytosol | 3.6.1.5 | Q10251 or Q09748 or Q9USP2 | 10409709
nucleoside-diphosphatase (GDP), Golgi | GDP + H2O => GMP + H+ + phosphate | Golgi apparatus | 3.6.1.42 | Q9UT35 | -
phosphoribosylpyrophosphate amidotransferase | H2O + L-glutamine + PRPP => 5-phosphoribosylamine + diphosphate + L-glutamate | cytosol | 2.4.2.14 | P41390 | -
phosphoribosylglycinamidine synthetase | 5-phosphoribosylamine + ATP + L-glycine => 5-phospho-ribosyl-glycineamide + ADP + H+ + phosphate | cytosol | 6.3.3.1, 6.3.4.13 | P20772 | -
glycinamide ribotide transformylase | 10-formyl-THF + 5-phospho-ribosyl-glycineamide => 5'-phosphoribosyl-N-formylglycineamide + H+ + THF | cytosol | 2.1.2.2 | Q9UUK7 | -
5'-phosphoribosylformyl glycinamidine synthetase | 5'-phosphoribosyl-N-formylglycineamide + ATP + H2O + L-glutamine => 5'-phosphoribosyl-N-formylglycineamidine + ADP + H+ + L-glutamate + phosphate | cytosol | 6.3.5.3 | O14228 | -
phopshoribosylaminoimidazole synthetase | 5'-phosphoribosyl-N-formylglycineamidine + ATP => 5'-phosphoribosyl-5-aminoimidazole + ADP + H+ + phosphate | cytosol | 6.3.3.1, 6.3.4.13 | P20772 | -
phosphoribosylaminoimidazole-carboxylase | 5'-phosphoribosyl-5-aminoimidazole + carbon dioxide => H+ + phosphoribosyl-carboxy-aminoimidazole | cytosol | 4.1.1.21 | P15567 | -
phosphoribosyl amino imidazolesuccinocarbozamide synthetase | ATP + L-aspartate + phosphoribosyl-carboxy-aminoimidazole => 5'-phosphoribosyl-4-(N-succinocarboxamide)-5-aminoimidazole + ADP + 2 H+ + phosphate | cytosol | 6.3.2.6 | Q9UUB4 | -
adenylosuccinate lyase (AICAR) | 5'-phosphoribosyl-4-(N-succinocarboxamide)-5-aminoimidazole => AICAR + fumarate | cytosol | 4.3.2.2 | O42889 or O60105 | -
phosphoribosylaminoimidazolecarboxamide formyltransferase | 10-formyl-THF + AICAR <=> phosphoribosyl-formamido-carboxamide + THF | cytosol | 2.1.2.3, 3.5.4.10 | O74928 | -
guanosine phosphorylase | guanosine + phosphate <=> alpha-D-ribose 1-phosphate(2-) + guanine | mitochondrion | 2.4.2.1 | Q9UTG1 | 23670538
ribonucleoside-triphosphate reductase (ATP) | ATP + H+ + TRX1 => dATP + H2O + TRX1 disulphide | cytosol | - | O14463 | -
ribonucleoside-triphosphate reductase (GTP) | GTP + H+ + TRX1 => dGTP + H2O + TRX1 disulphide | cytosol | - | O14463 | -
nucleoside-triphosphatase (dGTP) | dGTP + H2O => dGDP + H+ + phosphate | cytosol | - | - | -
deoxyguanylate kinase (dGMP:ATP) | ATP + dGMP <=> ADP + dGDP | cytosol | 2.7.4.8 | Q9P6I5 | -
nucleoside diphosphate kinase | ATP + dGDP => ADP + dGTP | cytosol | 2.7.4.6 | P49740 | -
2'-Deoxyguanosine 5'-triphosphate diphosphohydrolase | dGTP + H2O => dGMP + diphosphate + H+ | cytosol | 3.6.1.9 | Q9UU89 | -
5'-nucleotidase (dGMP) | dGMP + H2O => 2'-deoxyguanosine + phosphate | cytosol | - | P87242 | -
nucleoside-diphosphatase (dGDP) | dGDP + H2O => dGMP + H+ + phosphate | cytosol | - | - | -
ribonucleotide reductase | ADP + H+ + TRX1 => dADP + H2O + TRX1 disulphide | cytosol | 1.17.4.1 | unknown gene | -
ribonucleotide reductase | ADP + H+ + TRX1 => dADP + H2O + TRX1 disulphide | nucleus | 1.17.4.1 | unknown gene | -
ribonucleotide reductase | GDP + H+ + TRX1 => dGDP + H2O + TRX1 disulphide | cytosol | 1.17.4.1 | unknown gene | -
ribonucleotide reductase | GDP + H+ + TRX1 => dGDP + H2O + TRX1 disulphide | nucleus | 1.17.4.1 | unknown gene | -
5'-nucleotidase (AMP) | AMP + H2O => adenosine + phosphate | cytosol | - | - | -
adenosine deaminase | adenosine + H+ + H2O => ammonium + inosine | cytosol | 3.5.4.2 | Q9P6J8 or Q9P6I7 | -
adenosine kinase | adenosine + ATP => ADP + AMP + H+ | cytosol | 2.7.1.20 | P78825 | -
ATP deamination | ATP + H+ + H2O => ammonium + ITP | cytosol | - | - | -
nucleoside triphosphatase | H2O + ITP => H+ + IDP + phosphate | cytosol | 3.6.1.5 | Q9USP2 | -
nucleoside diphosphatase | H2O + IDP => H+ + IMP + phosphate | cytosol | 3.6.1.5 | Q9USP2 | -
nucleoside diphosphate kinase | ATP + IDP => ADP + ITP | cytosol | 2.7.4.6 | P49740 | -
ADP deamination | ADP + H+ + H2O => ammonium + IDP | cytosol | - | - | -
ADP-ribose pyrophosphatase (EC 3.6.1.13) (ADP-ribose diphosphatase) (ADP-ribose phosphohydrolase) (Adenosine diphosphoribose pyrophosphatase) (ADPR-PPase) | H2O + ADP-ribose <=> AMP + 2 H+ + D-ribofuranose 5-phosphate | cytosol | 3.6.1.13 | Q9P791 | -
nucleoside-triphosphate diphosphohydrolase | H2O + ribonucleoside 5'-triphosphate => diphosphate + H+ + ribonucleoside 5'-phosphate | cytosol | 3.6.1.9 | Q9UU89 | -
dTTP diphosphohydrolase | dTTP + H2O => diphosphate + dTMP + H+ | cytosol | 3.6.1.9 | Q9UU89 | -
Inosine triphosphate pyrophosphatase (ITPase) (Inosine triphosphatase) (EC 3.6.1.9) (Hydroxylaminopurine sensitivity protein 1) (Non-canonical purine NTP pyrophosphatase) (Non-standard purine NTP pyrophosphatase) (Nucleoside-triphosphate diphosphatase) (Nucleoside-triphosphate pyrophosphatase) (NTPase) | H2O + 2'-deoxyribonucleoside 5'-triphosphate <=> diphosphate + H+ + 2'-deoxyribonucleoside 5'-phosphate | cytosol | 3.6.1.9 | Q9UU89 | -
Polyphosphate phosphohydrolase | H2O + polyphosphate <=> H+ + 2 phosphate | cytosol | 3.6.1.10, 3.6.1.-, 3.6.1.11 | O14094 or Q9C1W8 | -
alkaline phosphatase | H2O + guanosine 2'-monophosphate => guanosine + phosphate | cytosol | 3.1.3.- | - | -
Guanosine 3'-phosphate phosphohydrolase | H2O + 3'-GMP => guanosine + phosphate | cytosol | 3.1.3.6 | - | -
adenosine 3'-phosphate phosphohydrolase | H2O + 3'-AMP => adenosine + phosphate | cytosol | 3.1.3.6 | - | -
Triphosphate phosphohydrolase | H2O + triphosphate => diphosphate + phosphate | cytosol | 3.6.1.25 | O14094 or Q9C1W8 | -
alkaline phosphatase | adenosine 2'-phosphate + H2O => adenosine + phosphate | cytosol | 3.1.3.- | - | -

Genes: O14349, O14228, Q9P6J8, Q9P6I7, O42842, P78825, P50998, P14605, Q9UU88, O59771, P33075, O42889, O60105, Q02787, Q09913, Q92342, P49776, Q9P6I5, Q9UUK7, Q9P772, O14057, O13917, O14344, O74928, Q9USP2, P49740, Q10251, Q09748, Q9UT35, P20772, Q9UUB4, P15567, P41390, Q9UTG1, O14463, O13843, P87242, Q09893, Q9P791, Q9UU89, O14094, Q9C1W8

Subsystem: Purine metabolism